betaxanthin biosynthesis (via dopamine) in Phenylobacterium zucineum
Subsystem of Phenylobacterium-zucineum (paromita98/RECONSTRUCTION-OF-GENOME-SCALE-METABOLIC-MODEL), a genome-scale metabolic model of Phenylobacterium zucineum. It holds 6 reactions and 1 gene.

1. L-Tryptophan decarboxy-lyase, EC 4.1.1.28, 4.1.1.26, 4.1.1.27
   H+ + L-Tryptophan -> CO2 + Tryptamine  (cytosol)
   KEGG R00685; MetaNetX MNXR101250

2. L-phenylalanine carboxy-lyase (phenylethylamine-forming), EC 4.1.1.28, 4.1.1.26, 4.1.1.27
   H+ + L-Phenylalanine -> CO2 + Phenethylamine  (cytosol)
   KEGG R00699; MetaNetX MNXR102650

3. L-tyrosine carboxy-lyase (tyramine-forming), EC 4.1.1.28, 4.1.1.25
   H+ + L-Tyrosine -> CO2 + Tyramine  (cytosol)
   Genes: NC_011144_1_765950_764532
   KEGG R00736; MetaNetX MNXR104990

4. 3,4-Dihydroxy-L-phenylalanine carboxy-lyase, EC 4.1.1.28, 4.1.1.25
   H+ + L-Dopa -> CO2 + Dopamine  (cytosol)
   Genes: NC_011144_1_765950_764532
   KEGG R02080; MetaNetX MNXR107302

5. 5-Hydroxy-L-tryptophan decarboxy-lyase, EC 4.1.1.28, 4.1.1.26, 4.1.1.27
   H+ + 5-Hydroxy-L-tryptophan -> CO2 + Serotonin  (cytosol)
   MetaNetX MNXR107676

6. 5-Hydroxykynurenamine decarboxy-lyase, EC 4.1.1.28, 4.1.1.26, 4.1.1.27
   H+ + 5-Hydroxykynurenine -> CO2 + 5-Hydroxykynurenamine  (cytosol)
   MetaNetX MNXR109210